EMBL GEMs endosymbiont of unidentified scaly snail isolate Monju: Murein Biosynthesis
Organism: endosymbiont of unidentified scaly snail isolate Monju
11 reactions and 6 genes.
The model file names no subsystems; reactions are grouped by the subsystem or pathway that their identifiers have in BiGG, VMH, KEGG or MetaCyc, so a group may be only a fragment of its pathway.

reaction | equation | compartment | EC | gene rule | PMID
Murein D,D-carboxypeptidase (murein5p3p) (periplasm) | H2O + Two linked disacharide pentapeptide and tripeptide murein units (uncrosslinked, middle of chain) => D-Alanine + Two linked disacharide tetrapeptide and tripeptide murein units (uncrosslinked, middle of chain) | periplasm | 3.4.16.4 | WP_081999748.1 | -
Murein polymerizing transglycosylase | 2 Undecaprenyl-diphospho-N-acetylmuramoyl-(N-acetylglucosamine)-L-ala-D-glu-meso-2,6-diaminopimeloyl-D-ala-D-ala [cytosol] => 2 H+ [cytosol] + 2 Undecaprenyl diphosphate [cytosol] + Two linked disacharide pentapeptide murein units (uncrosslinked, middle of chain) [periplasm] | several | - | WP_043109841.1 or WP_052199286.1 or (WP_043109841.1 and WP_081999980.1) or (WP_052199286.1 and WP_081999980.1) | -
Murein crosslinking transpeptidase 1A:(A2pm->D-ala) (periplasm) | Two linked disacharide pentapeptide murein units (uncrosslinked, middle of chain) => D-Alanine + Two disacharide linked murein units, pentapeptide crosslinked tetrapeptide (A2pm->D-ala) (middle of chain) | periplasm | - | WP_043107098.1 or WP_043109841.1 or WP_052199170.1 or WP_052199286.1 | -
Murein D,D-carboxypeptidase (murein5px4p) (periplasm) | H2O + Two disacharide linked murein units, pentapeptide crosslinked tetrapeptide (A2pm->D-ala) (middle of chain) => D-Alanine + Two disacharide linked murein units, tetrapeptide corsslinked tetrapeptide (A2pm->D-ala) (middle of chain) | periplasm | 3.4.16.4 | WP_081999748.1 | -
Murein crosslinking transpeptidase 1B:(A2pm->A2pm) (periplasm) | Two linked disacharide pentapeptide murein units (uncrosslinked, middle of chain) => D-Alanyl-D-alanine + Two disacharide linked murein units, pentapeptide corsslinked tripeptide (A2pm->A2pm) (middle of chain) | periplasm | - | WP_043109841.1 or WP_052199286.1 | -
Murein L,D-carboxypeptidase (murein5px3p) (periplasm) | H2O + Two disacharide linked murein units, pentapeptide corsslinked tripeptide (A2pm->A2pm) (middle of chain) => D-Alanyl-D-alanine + Two disacharide linked murein units, tripeptide crosslinked tripeptide (A2pm->A2pm) (middle of chain) | periplasm | 3.4.17.13 | - | -
Murein D,D-carboxypeptidase (murein5p5p) (periplasm) | H2O + Two linked disacharide pentapeptide murein units (uncrosslinked, middle of chain) => D-Alanine + Two linked disacharide pentapeptide and tetrapeptide murein units (uncrosslinked, middle of chain) | periplasm | 3.4.16.4 | WP_081999748.1 | -
Murein D,D-carboxypeptidase (murein5p4p) (periplasm) | H2O + Two linked disacharide pentapeptide and tetrapeptide murein units (uncrosslinked, middle of chain) => D-Alanine + Two linked disacharide tetrapeptide murein units (uncrosslinked, middle of chain) | periplasm | 3.4.16.4 | WP_081999748.1 | -
Murein polymerizing transglycosylase 2 (three linked units) | Undecaprenyl-diphospho-N-acetylmuramoyl-(N-acetylglucosamine)-L-ala-D-glu-meso-2,6-diaminopimeloyl-D-ala-D-ala [cytosol] + Two linked disacharide pentapeptide murein units (uncrosslinked, middle of chain) [periplasm] => H+ [cytosol] + Undecaprenyl diphosphate [cytosol] + Three linked disacharide pentapeptide murein units (uncrosslinked, middle of chain) [periplasm] | several | - | WP_043109841.1 or WP_052199286.1 or (WP_043109841.1 and WP_081999980.1) or (WP_052199286.1 and WP_081999980.1) | -
Murein crosslinking transpeptidase 1A:(A2pm->D-ala) (periplasm) | Three linked disacharide pentapeptide murein units (uncrosslinked, middle of chain) => 2 D-Alanine + Three disacharide linked murein units (pentapeptide crosslinked tetrapeptide (A2pm->D-ala) tetrapeptide corsslinked tetrapeptide (A2pm->D-ala)) (middle of chain) | periplasm | - | WP_043107098.1 or WP_043109841.1 or WP_052199170.1 or WP_052199286.1 | -
Murein D,D-carboxypeptidase (murein5px4px4p) (periplasm) | H2O + Three disacharide linked murein units (pentapeptide crosslinked tetrapeptide (A2pm->D-ala) tetrapeptide corsslinked tetrapeptide (A2pm->D-ala)) (middle of chain) => D-Alanine + Three disacharide linked murein units (tetrapeptide crosslinked tetrapeptide (A2pm->D-ala) & tetrapeptide corsslinked tetrapeptide (A2pm->D-ala)) (middle of chain) | periplasm | 3.4.16.4 | WP_081999748.1 | -

Genes: WP_043107098.1, WP_043109841.1, WP_052199170.1, WP_052199286.1, WP_081999748.1, WP_081999980.1